One carbon pool by folate - Nocardioides sp. WV_118_6
KEGG pathway nocw00670
Organism: Nocardioides sp. WV_118_6 (Prokaryotes > Bacteria > Actinomycetota > Nocardioides)
The steps and any description are KEGG's general ones. This genome's genes are matched to them by orthology.
Only part of this genome's gene assignments is listed here.
Class: Metabolism > Metabolism of cofactors and vitamins

## Methionine degradation (module M00035, partly present)
(1) L-Methionine => S-Adenosyl-L-methionine. Orthophosphate + Diphosphate + S-Adenosyl-L-methionine <=> ATP + L-Methionine + H2O (R00177, EC 2.5.1.6). Catalysed by S-adenosylmethionine synthetase: metK (ABFU82_07680).
(2) S-Adenosyl-L-methionine => S-Adenosyl-L-homocysteine. S-Adenosyl-L-methionine + DNA cytosine <=> S-Adenosyl-L-homocysteine + 5-Methylcytosine in DNA (R04858, EC 2.1.1.37). Catalysed by DNA (cytosine-5)-methyltransferase 1: dcm (ABFU82_25765).
(3) S-Adenosyl-L-homocysteine => L-Homocysteine. S-Adenosyl-L-homocysteine + H2O <=> Adenosine + L-Homocysteine (R00192, EC 3.13.2.1). Catalysed by adenosylhomocysteinase: ahcY (ABFU82_12590).
(4) L-Serine + L-Homocysteine => L-Cystathionine. Reaction R01290.

## Further reactions
  Tetrahydrofolate <=> 5,10-Methylenetetrahydrofolate. 5,10-Methylenetetrahydrofolate + Glycine + H2O <=> Tetrahydrofolate + L-Serine (R00945, EC 2.1.2.1). Catalysed by glycine hydroxymethyltransferase: ABFU82_08110, glyA (ABFU82_10705).
  5-Methyltetrahydrofolate <=> Tetrahydrofolate. 5-Methyltetrahydrofolate + L-Homocysteine <=> Tetrahydrofolate + L-Methionine (R00946, EC 2.1.1.13). Catalysed by 5-methyltetrahydrofolate--homocysteine methyltransferase: metH (ABFU82_06435).
  Tetrahydrofolate <=> 5,10-Methylenetetrahydrofolate. [Protein]-S8-aminomethyldihydrolipoyllysine + Tetrahydrofolate <=> Dihydrolipoylprotein + 5,10-Methylenetetrahydrofolate + Ammonia (R04125, EC 2.1.2.10). Catalysed by glycine cleavage system T protein (aminomethyltransferase): gcvT (ABFU82_08400), gcvT (ABFU82_09180).
  5,10-Methylenetetrahydrofolate => 5-Methyltetrahydrofolate. 5-Methyltetrahydrofolate + NAD+ <=> 5,10-Methylenetetrahydrofolate + NADH + H+ (R07168, EC 1.5.1.54). Catalysed by methylenetetrahydrofolate reductase (NADH): metF (ABFU82_04400).
  5,10-Methenyltetrahydrofolate => Folinic acid. Folinic acid <=> 5,10-Methenyltetrahydrofolate + H2O (R02300, EC 2.1.2.10). Catalysed by glycine cleavage system T protein (aminomethyltransferase): gcvT.
  5,10-Methenyltetrahydrofolate => Tetrahydrofolate. 5'-Phosphoribosylglycinamide + 5,10-Methenyltetrahydrofolate + H2O <=> 5'-Phosphoribosyl-N-formylglycinamide + Tetrahydrofolate (R04326, EC 2.1.2.2). Catalysed by phosphoribosylglycinamide formyltransferase 1: purN (ABFU82_00025).
  10-Formyltetrahydrofolate <=> Tetrahydrofolate. 10-Formyltetrahydrofolate + 5'-Phosphoribosylglycinamide <=> Tetrahydrofolate + 5'-Phosphoribosyl-N-formylglycinamide (R04325, EC 2.1.2.2). Catalysed by phosphoribosylglycinamide formyltransferase 1: purN.
  10-Formyltetrahydrofolate <=> Tetrahydrofolate. 10-Formyltetrahydrofolate + 1-(5'-Phosphoribosyl)-5-amino-4-imidazolecarboxamide <=> Tetrahydrofolate + 1-(5'-Phosphoribosyl)-5-formamido-4-imidazolecarboxamide (R04560, EC 2.1.2.3). Catalysed by phosphoribosylaminoimidazolecarboxamide formyltransferase / IMP cyclohydrolase: purH (ABFU82_00030).

## Other genes on the map
  gcvP (ABFU82_06090): glycine cleavage system P protein (glycine dehydrogenase) [K00281; EC 1.4.4.2]
  lpdA (ABFU82_13250): dihydrolipoyl dehydrogenase [K00382; EC 1.8.1.4]
  gcvH (ABFU82_06065): glycine cleavage system H protein [K02437]
  gcvH (ABFU82_09185): glycine cleavage system H protein [K02437]

## Modules complete in this genome
  Glycine cleavage system (M00621)
